A KEGG organism pathway
Organism: Paenibacillus sp. FSL R7-0273 (Prokaryotes > Bacteria > Bacilli > Paenibacillus)
The steps and any description are KEGG's general ones. This genome's genes are matched to them by orthology.

Reactions
- Acrylamide => Acrylic acid. Acrylic acid + Ammonia <=> Acrylamide + H2O (R05551, EC 3.5.1.4). Catalysed by amidase: R70723_04120, R70723_06945, R70723_07540, R70723_14185.
- 3-Vinylcatechol => 2-Hydroxy-6-oxoocta-2,4,7-trienoate. 3-Vinylcatechol + Oxygen <=> 2-Hydroxy-6-oxoocta-2,4,7-trienoate (R05404, EC 1.13.11.2). Catalysed by catechol 2,3-dioxygenase: R70723_13155.
- 2-Phenylacetamide => Phenylacetic acid. 2-Phenylacetamide + H2O <=> Phenylacetic acid + Ammonia (R02540, EC 3.5.1.4). Catalysed by amidase: R70723_04120, R70723_06945, R70723_07540, R70723_14185.

Name of this pathway: Styrene degradation - Paenibacillus sp. FSL R7-0273
KEGG pathway paea00643
Class: Metabolism > Xenobiotics biodegradation and metabolism
